Reactions with no subsystem in Enterococcus faecium E0269
Subsystem of AGORA2 Enterococcus faecium E0269, a genome-scale metabolic model of Enterococcus faecium E0269, version 2.01. It holds 6 reactions and 6 genes.

- ADP [cytosol] + 4 H+ [extracellular space] + phosphate [cytosol] => ATP [cytosol] + H2O [cytosol] + 3 H+ [cytosol]. ATP synthase (four protons for one ATP) (EC 3.6.3.14), encoded by unknown gene and OGE_RS07915 and OGE_RS07920 and unknown gene and OGE_RS07935 and unknown gene and OGE_RS07925 and unknown gene and OGE_RS07930.
- Reduced ferredoxin + NADP+ => Oxidized ferredoxin + H+ + NADPH in the cytosol. frdo (EC 1.18.1.2), no gene assigned.
- H+ + Menaquinone 8 + NADH => Menaquinol 8 + NAD+ in the cytosol. NADH dehydrogenase (menaquinone-8 & 0 protons) (EC 1.6.5.3), encoded by OGE_RS17610.
- H+ + NADH + Ubiquinone-8 => NAD+ + Ubiquinol-8 in the cytosol. NADH dehydrogenase (ubiquinone-8 ) (EC 1.6.5.3), encoded by OGE_RS17610.
- 2-Demethylmenaquinone 8 + H+ + NADH => 2-Demethylmenaquinol 8 + NAD+ in the cytosol. NADH dehydrogenase (demethylmenaquinone-8 & 0 protons) (EC 1.6.5.3), encoded by OGE_RS17610.
- 0.0079397 10-Formyltetrahydrofolate + 0.0079397 2-Demethylmenaquinone 8 + 0.0079397 5-Methyltetrahydrofolate + 0.0079397 acyl carrier protein + 0.0018061 Peptidoglycan polymer (n subunits) + 0.0079397 Adenosylcobalamin + 0.0018061 Anteisoheptadecanoyllipoteichoic acid (n=24), linked, unsubstituted + 0.0018061 Anteisoheptadecanoyllipoteichoic acid (n=24), linked, N-acetyl-D-glucosamine + 0.0018061 Anteisoheptadecanoyllipoteichoic acid (n=24), linked, D-alanine substituted + 0.0018061 Anteisoheptadecanoyllipoteichoic acid (n=24), linked, glucose substituted + 0.26756 L-alanine + 0.0079397 S-Adenosyl-L-methionine + 0.1934 L-arginine + 0.14833 L-asparagine + 0.14833 L-aspartate + 41.2914 ATP + 0.0079397 calcium(2+) + 0.0079397 Chloride + 0.0085871 cardiolipin (tetraoctadecanoyl, n-C18:0) + 0.0085871 cardiolipin (14-methyl-hexadecanoyl, anteiso-C17) + 0.0085871 cardiolipin (15-methyl-hexadecanoyl, iso-C17) + 0.0079397 CoA + 0.0079397 Co2+ + 0.026124 CTP + 0.0079397 Cu2+ + 0.056954 L-cysteine + 0.016045 dATP + 0.010831 dCTP + 0.010831 dGTP + DNA replication + 0.016045 dTTP + 0.0079397 FAD + 0.0079397 Fe2+ + 0.0079397 Fe3+ + 0.261 L-glutamine + 0.261 L-glutamate + 0.40933 Glycine + 0.0018061 glycerol teichoic acid (n=45), linked, unsubstituted + 0.0018061 glycerol teichoic acid (n=45), linked, D-ala substituted + 0.0018061 glycerol teichoic acid (n=45), linked, glucose substituted + 0.0079397 Reduced glutathione + 0.042403 GTP + 41.257 H+ + 0.081948 L-histidine + 0.0018061 Isoheptadecanoyllipoteichoic acid (n=24), linked, unsubstituted + 0.0018061 Isoheptadecanoyllipoteichoic acid (n=24), linked, N-acetyl-D-glucosamine + 0.0018061 Isoheptadecanoyllipoteichoic acid (n=24), linked, D-alanine substituted + 0.0018061 Isoheptadecanoyllipoteichoic acid (n=24), linked, glucose substituted + 0.27043 L-isoleucine + 0.0079397 potassium + 0.34746 L-leucine + 0.3237 L-lysine + 0.1135 L-methionine + 0.0079397 magnesium + 0.0079397 Mn2+ + 0.0079397 Menaquinone 8 + 0.0079397 NAD+ + 0.0079397 NADP+ + 0.0085871 phosphatidylethanolamine (dioctadecanoyl, n-C18:0) + 0.0085871 Phosphatidylethanolamine (14-methyl-hexadecanoyl, anteiso-C17) + 0.0085871 Phosphatidylethanolamine (15-methyl-hexadecanoyl, iso-C17) + 0.0085871 Phosphatidylglycerol (dioctadecanoyl, n-C18:0) + 0.0085871 Phosphatidylglycerol (14-methyl-hexadecanoyl, anteiso-C17) + 0.0085871 Phosphatidylglycerol (15-methyl-hexadecanoyl, iso-C17) + 0.17619 L-phenylalanine + 0.0079397 Protoheme + 0.16103 L-proline + Protein biosynthesis + 0.0079397 Putrescine + 0.0079397 Pyridoxal 5-phosphate + 0.0079397 Ubiquinone-8 + 0.0079397 Riboflavin + RNA transcription + 0.21675 L-serine + 0.0079397 Siroheme + 0.0079397 sulfate + 0.0079397 Spermidine + 0.0018061 Stearoyllipoteichoic acid (n=24), linked, unsubstituted + 0.0018061 Stearoyllipoteichoic acid (n=24), linked, N-acetyl-D-glucosamine + 0.0018061 Stearoyllipoteichoic acid (n=24), linked, D-alanine substituted + 0.0018061 Stearoyllipoteichoic acid (n=24), linked, glucose substituted + 0.0018061 minor teichoic acid (acetylgalactosamine glucose phosphate, n=30) + 0.0079397 5,6,7,8-Tetrahydrofolate + 0.0079397 Thiamine diphosphate + 0.18684 L-threonine + 0.054496 L-tryptophan + 0.11104 L-tyrosine + 0.0018061 Undecaprenyl diphosphate + 0.028225 UTP + 0.30772 L-valine + 0.0079397 Zinc => 0.0072242 Peptidoglycan polymer (n-1 subunits) + 41.257 ADP + 0.0079397 apoprotein + Produced biomass + 0.0079397 Cobinamide + 0.0079397 5,6-Dimethylbenzimidazole + 45.354 H2O + 41.2491 phosphate + 0.1849 Diphosphate in the cytosol. bio1, no gene assigned.

Genes: OGE_RS07915, OGE_RS07920, OGE_RS07935, OGE_RS07925, OGE_RS07930, OGE_RS17610